One subsystem of 1870984.4 (emmamglass/ProbioticsAndWomensHealth), a genome-scale metabolic model of Anaerococcus mediterraneensis: 3 reactions and 5 genes.
The model file names no subsystems; reactions are grouped by the subsystem or pathway that their identifiers have in BiGG, VMH, KEGG or MetaCyc, so a group may be only a fragment of its pathway.
Gene identifiers with a prefix, such as apr:Apre_1153, appear to be sequence matches in KEGG and can belong to other species.

reaction | equation | compartment | EC | gene rule | PMID
3-aminopropanal:NAD+ oxidoreductase | 3-Aminopropanal + H2O + NAD ⇌ beta-Alanine + NADH + 2 H+ | cytosol | 1.2.1.-, 1.2.1.19, 1.2.1.3 | apr:Apre_1153 or apr:Apre_0503 | -
Pantoate:Beta-Alanine Ligase (Amp-Forming) | ATP + beta-Alanine + Pantoate → PAN + PPi + AMP + 2 H+ | cytosol | 6.3.2.1 | apr:Apre_0117 | -
3-Hydroxypropionyl-CoA hydro-lyase | 3-Hydroxypropanoyl-CoA ⇌ Acrylyl-CoA + H2O | cytosol | 4.2.1.116, 4.2.1.17 | blut:EW640_06510 or goq:ACH46_04595 | -

Subsystem: beta-Alanine metabolism